Purine and Pyrimidine Biosynthesis in Alistipes ihumii AP11
Subsystem of EMBL GEMs Alistipes ihumii AP11, a genome-scale metabolic model of Alistipes ihumii AP11. It holds 24 reactions and 22 genes.
The model file names no subsystems; reactions are grouped by the subsystem or pathway that their identifiers have in BiGG, VMH, KEGG or MetaCyc, so a group may be only a fragment of its pathway.

reaction | equation | compartment | EC | gene rule | PMID
ADSS: Adenylosuccinate synthase | L-Aspartate + GTP + IMP → N6-(1,2-Dicarboxyethyl)-AMP + GDP + 2 H+ + Phosphate | cytosol | 6.3.4.4 | NQ491_RS05365 | -
ADSL1r: Adenylsuccinate lyase | N6-(1,2-Dicarboxyethyl)-AMP ⇌ AMP + Fumarate | cytosol | 4.3.2.2 | purB | -
ADSL2r: Adenylosuccinate lyase | (S)-2-[5-Amino-1-(5-phospho-D-ribosyl)imidazole-4-carboxamido]succinate ⇌ 5-Amino-1-(5-Phospho-D-ribosyl)imidazole-4-carboxamide + Fumarate | cytosol | 4.3.2.2 | purB | -
AICART: Phosphoribosylaminoimidazolecarboxamide formyltransferase | 10-Formyltetrahydrofolate + 5-Amino-1-(5-Phospho-D-ribosyl)imidazole-4-carboxamide ⇌ 5-Formamido-1-(5-phospho-D-ribosyl)imidazole-4-carboxamide + 5,6,7,8-Tetrahydrofolate | cytosol | 2.1.2.3 | purH | -
IMPC: IMP cyclohydrolase | H2O + IMP ⇌ 5-Formamido-1-(5-phospho-D-ribosyl)imidazole-4-carboxamide | cytosol | 3.5.4.10 | purH | -
AIRC3: Phosphoribosylaminoimidazole carboxylase (mutase rxn) | 5-amino-1-(5-phospho-D-ribosyl)imidazole-4-carboxylate ⇌ 5-phosphoribosyl-5-carboxyaminoimidazole | cytosol | 5.4.99.18 | purE | -
ASPCT: Aspartate carbamoyltransferase | L-Aspartate + Carbamoyl phosphate → N-Carbamoyl-L-aspartate + H+ + Phosphate | cytosol | 2.1.3.2 | pyrB or carB or (pyrI and pyrB) | -
DHORTS: Dihydroorotase | (S)-Dihydroorotate + H2O ⇌ N-Carbamoyl-L-aspartate + H+ | cytosol | 3.5.2.3 | WP_019245700.1 or carB | -
CTPS2: CTP synthase (glutamine) | ATP + L-Glutamine + H2O + UTP → ADP + CTP + L-Glutamate + 2 H+ + Phosphate | cytosol | 6.3.4.2 | NQ491_RS01580 | -
DHORD2: Dihydoorotic acid dehydrogenase (quinone8) | (S)-Dihydroorotate + Ubiquinone-8 → Orotate + Ubiquinol-8 | cytosol | - | NQ491_RS10150 | -
ORPT: Orotate phosphoribosyltransferase | Orotidine 5'-phosphate + Diphosphate ⇌ Orotate + 5-Phospho-alpha-D-ribose 1-diphosphate | cytosol | 2.4.2.10 | pyrE | -
GLUPRT: Glutamine phosphoribosyldiphosphate amidotransferase | L-Glutamine + H2O + 5-Phospho-alpha-D-ribose 1-diphosphate → L-Glutamate + Diphosphate + 5-Phospho-beta-D-ribosylamine | cytosol | 2.4.2.14 | NQ491_RS00340 or NQ491_RS05325 | -
PRAGSr: Phosphoribosylglycinamide synthase | ATP + Glycine + 5-Phospho-beta-D-ribosylamine ⇌ ADP + N1-(5-Phospho-D-ribosyl)glycinamide + H+ + Phosphate | cytosol | 6.3.4.13 | purD | -
GART: GAR transformylase-T | ATP + Formate + N1-(5-Phospho-D-ribosyl)glycinamide → ADP + N2-Formyl-N1-(5-phospho-D-ribosyl)glycinamide + H+ + Phosphate | cytosol | 2.1.2.- | purT | -
PRFGS: Phosphoribosylformylglycinamidine synthase | ATP + N2-Formyl-N1-(5-phospho-D-ribosyl)glycinamide + L-Glutamine + H2O → ADP + 2-(Formamido)-N1-(5-phospho-D-ribosyl)acetamidine + L-Glutamate + H+ + Phosphate | cytosol | 6.3.5.3 | purL | -
PRAIS: Phosphoribosylaminoimidazole synthase | ATP + 2-(Formamido)-N1-(5-phospho-D-ribosyl)acetamidine → ADP + 5-amino-1-(5-phospho-D-ribosyl)imidazole + 2 H+ + Phosphate | cytosol | 6.3.3.1 | NQ491_RS08905 | -
AIRC2: Phosphoribosylaminoimidazole carboxylase | 5-amino-1-(5-phospho-D-ribosyl)imidazole + ATP + Bicarbonate → 5-phosphoribosyl-5-carboxyaminoimidazole + ADP + H+ + Phosphate | cytosol | 6.3.4.18 | - | -
DHORD5: Dihydroorotic acid (menaquinone-8) | (S)-Dihydroorotate + Menaquinone 8 → Menaquinol 8 + Orotate | cytosol | - | NQ491_RS10150 | -
DHORDi: Dihydoorotic acid dehydrogenase  irreversible | (S)-Dihydroorotate + O2 → Hydrogen peroxide + Orotate | cytosol | 1.3.99.11 | NQ491_RS10150 | -
IMPD: IMP dehydrogenase | H2O + IMP + Nicotinamide adenine dinucleotide → H+ + Nicotinamide adenine dinucleotide - reduced + Xanthosine 5'-phosphate | cytosol | 1.1.1.205 | guaB or WP_019246344.1 | -
GMPS: GMP synthase | ATP + Ammonium + Xanthosine 5'-phosphate → AMP + GMP + 2 H+ + Diphosphate | cytosol | 6.3.5.2 | guaA | -
GMPS2: GMP synthase | ATP + L-Glutamine + H2O + Xanthosine 5'-phosphate → AMP + L-Glutamate + GMP + 2 H+ + Diphosphate | cytosol | 6.3.5.2 | guaA | -
OMPDC: Orotidine-5'-phosphate decarboxylase | H+ + Orotidine 5'-phosphate → CO2 + UMP | cytosol | 4.1.1.23 | pyrF | -
PRASCSi: Phosphoribosylaminoimidazolesuccinocarboxamide synthase | 5-amino-1-(5-phospho-D-ribosyl)imidazole-4-carboxylate + L-Aspartate + ATP → (S)-2-[5-Amino-1-(5-phospho-D-ribosyl)imidazole-4-carboxamido]succinate + ADP + H+ + Phosphate | cytosol | 6.3.2.6 | NQ491_RS05055 | -

Genes: purB, NQ491_RS05365, purH, purE, pyrB, carB, pyrI, NQ491_RS01580, NQ491_RS10150, WP_019245700.1, purT, NQ491_RS00340, NQ491_RS05325, guaA, guaB, WP_019246344.1, pyrF, pyrE, purD, NQ491_RS08905, NQ491_RS05055, purL